One subsystem of AGORA2 Bacillus cereus AH1134, a genome-scale metabolic model of Bacillus cereus AH1134, version 2.01: 46 reactions and 62 genes.

reaction | equation | compartment | EC | gene rule | PMID
(S)-2-methylbutanoyl-CoA:enzyme N6-(dihydrolipoyl)lysine S-(2-methylbutanoyl)transferase | 2-methylbutanoyl-CoA(4-) + dihydrolipoamide <=> S-(2-Methylbutanoyl)-dihydrolipoamide + CoA | cytosol | 2.3.1.168 | BCAH1134_RS19355 | -
3-methylbutanoyl-CoA:enzyme N6-(dihydrolipoyl)lysine | dihydrolipoamide + Isovaleryl-CoA <=> S-(2-Methylbutanoyl)-dihydrolipoamide + CoA | cytosol | 2.3.1.168 | BCAH1134_RS19355 | -
LPAMMBT2 | 2-Methyl-1-hydroxybutyl-TPP + lipoamide <=> S-(2-Methylbutanoyl)-dihydrolipoamide + Thiamine diphosphate | cytosol | 1.2.4.4 | BCAH1134_RS19365 and BCAH1134_RS19360 | -
Branched-chain alpha-keto acid dehydrogenase, E1 component, beta subunit (EC 1.2.4.4) | 3-methyl-2-oxobutanoate + H+ + Thiamine diphosphate => 2-Methyl-1-hydroxypropyl-TPP + CO2 | cytosol | 1.2.4.4 | BCAH1134_RS19360 and BCAH1134_RS19365 | -
LPAMMPT | 2-Methyl-1-hydroxypropyl-TPP + lipoamide <=> S-(2-Methylpropanoyl)-dihydrolipoamide + Thiamine diphosphate | cytosol | 1.2.4.4 | BCAH1134_RS19360 and BCAH1134_RS19365 | -
2-methylpropanoyl-coa[c]:enzyme N6-(dihydrolipoyl)lysine | dihydrolipoamide + isobutyryl-CoA(4-) <=> S-(2-Methylpropanoyl)-dihydrolipoamide + CoA | cytosol | 2.3.1.168 | BCAH1134_RS19355 | -
3 methyl 2 oxopentanoate decarboxylase | 3-methyl-2-oxopentanoate + H+ + Thiamine diphosphate => 2-Methyl-1-hydroxybutyl-TPP + CO2 | cytosol | 1.2.4.4 | BCAH1134_RS19365 and BCAH1134_RS19360 | -
4-methyl-2-oxopentanoate decarboxylase | 4-methyl-2-oxopentanoate + H+ + Thiamine diphosphate => 3-Methyl-1-hydroxybutyl-TPP + CO2 | cytosol | 1.2.4.4 | BCAH1134_RS19365 and BCAH1134_RS19360 | -
LPAMMBT | 3-Methyl-1-hydroxybutyl-TPP + lipoamide <=> S-(3-Methylbutanoyl)-dihydrolipoamide + Thiamine diphosphate | cytosol | 1.2.4.4 | BCAH1134_RS19360 and BCAH1134_RS19365 | -
(S)-2-Aceto-2-hydroxybutanoate pyruvate-lyase (carboxylating) | 2-Oxobutanoate + Hydroxy ethyl Thiamin diphosphate <=> (S)-2-Aceto-2-hydroxybutanoate + Thiamine diphosphate | cytosol | 2.2.1.6 | 405533.4.1051_6.peg or 405533.4.1052_7.peg or 405533.4.3225_7.peg or 405533.4.3226_6.peg | -
(S)-2-Aceto-2-hydroxybutanoate isomerase | (S)-2-Aceto-2-hydroxybutanoate <=> (R)-3-Hydroxy-3-methyl-2-oxopentanoate | cytosol | 1.1.1.86, 5.4.99.3 | (BCAH1134_RS16210 or WP_000861136.1 or BCAH1134_RS05435) or (WP_000861136.1 or BCAH1134_RS05435 or BCAH1134_RS16210) | -
(R)-2,3-Dihydroxy-3-methylpentanoate:NADP+ oxidoreductase | (R)-2,3-Dihydroxy-3-methylpentanoate + NADP+ <=> (R)-3-Hydroxy-3-methyl-2-oxopentanoate + H+ + NADPH | cytosol | 1.1.1.86 | (BCAH1134_RS05435 or WP_000861136.1 or BCAH1134_RS16210) or (BCAH1134_RS16210 or BCAH1134_RS05435 or WP_000861136.1) | -
ketol-acid reductoisomerase (2-Acetolactate) | (S)-2-Aceto-2-hydroxybutanoate + H+ + NADPH <=> (R)-2,3-Dihydroxy-3-methylpentanoate + NADP+ | cytosol | 1.1.1.86 | 405533.4.1053.peg or 405533.4.3224.peg | -
Dihydroxy-acid dehydratase (2,3-dihydroxy-3-methylpentanoate) | (R)-2,3-Dihydroxy-3-methylpentanoate => 3-methyl-2-oxopentanoate + H2O | cytosol | 4.2.1.9 | 405533.4.3223.peg | -
Isoleucine Transaminase | 2-Oxoglutarate + L-isoleucine <=> 3-methyl-2-oxopentanoate + L-glutamate | cytosol | 2.6.1.42 | 405533.4.1050_18.peg or 405533.4.3227_18.peg | -
Leucine Transaminase | 2-Oxoglutarate + L-leucine <=> 4-methyl-2-oxopentanoate + L-glutamate | cytosol | 2.6.1.42, 2.6.1.6, 2.6.1.67 | 405533.4.1050_18.peg or 405533.4.3227_18.peg | -
Valine Transaminase | 2-Oxoglutarate + L-valine <=> 3-methyl-2-oxobutanoate + L-glutamate | cytosol | 2.6.1.42, 2.6.1.6 | 405533.4.1050_18.peg or 405533.4.3227_18.peg | -
3-methyl-2-oxobutanoate synthase | 3-Carboxy-3-hydroxy-4-methylpentanoate + CoA + H+ <=> 3-methyl-2-oxobutanoate + Acetyl-CoA + H2O | cytosol | 2.3.3.13, 4.1.3.12 | 405533.4.1054.peg | -
Valine dehydrogenase (NAD+) | H2O + NAD+ + L-valine <=> 3-methyl-2-oxobutanoate + H+ + NADH + Ammonium | cytosol | 1.4.1.23 | 405533.4.3862.peg | -
pyruvatethiamin diphosphate acetaldehydetransferase | H+ + Pyruvate + Thiamine diphosphate => CO2 + Hydroxy ethyl Thiamin diphosphate | cytosol | 2.2.1.6 | BCAH1134_RS20530 or ((BCAH1134_RS16220 or BCAH1134_RS05425) and (WP_000822952.1 or BCAH1134_RS05430 or BCAH1134_RS16215)) or BCAH1134_RS02870 or (BCAH1134_RS18370 and BCAH1134_RS18375) or (WP_000095832.1 or WP_000813475.1 or WP_000103499.1) or BCAH1134_RS20530 | -
2-Acetolactate pyruvate-lyase (carboxylating) | (S)-2-Acetolactate + Thiamine diphosphate <=> Hydroxy ethyl Thiamin diphosphate + Pyruvate | cytosol | 2.2.1.6 | 405533.4.1051_6.peg or 405533.4.1052_7.peg or 405533.4.3225_7.peg or 405533.4.3226_6.peg | -
acetolactate synthase | H+ + 2 Pyruvate => (S)-2-Acetolactate + CO2 | cytosol | 2.2.1.6 | WP_000103499.1 or WP_000095832.1 or WP_000813475.1 | -
(S)-2-Acetolactate isomerase | (S)-2-Acetolactate <=> 2-Oxo-3-hydroxyisovalerate | cytosol | 5.4.99.3, 1.1.1.86 | 405533.4.1053.peg or 405533.4.3224.peg | -
ketol-acid reductoisomerase (2,3-dihydroxy-3-methylbutanoate) | (R)-2,3-Dihydroxy-3-methylbutanoate + NADP+ <=> 2-Oxo-3-hydroxyisovalerate + H+ + NADPH | cytosol | 1.1.1.86 | 405533.4.1053.peg or 405533.4.3224.peg | -
ketol-acid reductoisomerase (2,3-dihydroxy-3-methylbutanoate) | (R)-2,3-Dihydroxy-3-methylbutanoate + NADP+ <=> (S)-2-Acetolactate + H+ + NADPH | cytosol | 1.1.1.86 | 405533.4.1053.peg or 405533.4.3224.peg | -
Lipoamide synthase | S-Acetyldihydrolipoamide + Thiamine diphosphate => Hydroxy ethyl Thiamin diphosphate + lipoamide | cytosol | 1.2.4.1 | BCAH1134_RS18375 and BCAH1134_RS18370 | -
3-hydroxyisobutyryl-CoA hydrolase | (S)-3-Hydroxyisobutyryl-CoA + H2O => 3-hydroxy-2-methylpropanoate + CoA + H+ | cytosol | 3.1.2.4 | (BCAH1134_RS21410 or WP_000139771.1) or (BCAH1134_RS21410 or WP_000139771.1) | -
3 hydroxyisobutyrate dehydrogenase | 3-hydroxy-2-methylpropanoate + NAD+ => 2-methyl-3-oxopropanoate + H+ + NADH | cytosol | 1.1.1.31 | (BCAH1134_RS21425 or WP_000719407.1 or BCAH1134_RS29410) or (BCAH1134_RS13305 or WP_000486368.1) or (BCAH1134_RS21425 or WP_000719407.1 or BCAH1134_RS29410) | -
methylmalonate-semialdehyde dehydrogenase | 2-methyl-3-oxopropanoate + CoA + NAD+ => CO2 + NADH + Propanoyl-CoA | cytosol | 1.2.1.27 | BCAH1134_RS21420 | -
(S)-2-methylbutanoyl-CoA:oxygen 2,3-oxidoreductase | 2 2-methylbutanoyl-CoA(4-) + O2 => 2 2-methylcrotonoyl-CoA(4-) + 2 H2O | cytosol | 1.3.8.1 | BCAH1134_RS28140 or BCAH1134_RS13290 or BCAH1134_RS14855 or BCAH1134_RS21430 or BCAH1134_RS14850 or BCAH1134_RS09275 | -
3-Methylbutanoyl-CoA:(acceptor) 2,3-oxidoreductase | FAD + Isovaleryl-CoA <=> 3-methylbut-2-enoyl-CoA(4-) + FADH2 | cytosol | 1.3.8.4 | BCAH1134_RS20220 | -
Methylcrotonyl-CoA carboxylase | 3-methylbut-2-enoyl-CoA(4-) + ATP + Bicarbonate <=> trans-3-methylglutaconyl-CoA(5-) + ADP + H+ + phosphate | cytosol | 6.4.1.4 | BCAH1134_RS20215 and BCAH1134_RS20195 | -
(S)-3-Hydroxy-3-methylglutaryl-CoA hydro-lyase | Hydroxymethylglutaryl-CoA <=> trans-3-methylglutaconyl-CoA(5-) + H2O | cytosol | 4.2.1.18 | BCAH1134_RS20200 or BCAH1134_RS20200 | -
acyl-CoA dehydrogenase (Isobutiryl-CoA) | 2 isobutyryl-CoA(4-) + O2 => 2 2-Methylprop-2-enoyl-CoA + 2 H2O | cytosol | 1.3.8.1 | BCAH1134_RS28140 or BCAH1134_RS13290 or BCAH1134_RS09275 or BCAH1134_RS14850 or BCAH1134_RS14855 or BCAH1134_RS21430 | -
(2S)-alpha-Leucine 2,3-aminomutase | L-leucine <=> (3R)-beta-Leucine | cytosol | - | WP_000616752.1 or BCAH1134_RS12520 | -
dihydroxy-acid dehydratase (2,3-dihydroxy-3-methylbutanoate) | (R)-2,3-Dihydroxy-3-methylbutanoate => 3-methyl-2-oxobutanoate + H2O | cytosol | 4.2.1.9 | 405533.4.3223.peg | -
(2R,3S)-3-methylmalate:NAD+ oxidoreductase | D-erythro-3-Methylmalate + NAD+ => 2-Oxobutanoate + CO2 + NADH | cytosol | - | 405533.4.1055.peg | -
3-isopropylmalate dehydrogenase (EC 1.1.1.85) | 3-Carboxy-2-hydroxy-4-methylpentanoate + NAD+ <=> 3-Carboxy-4-methyl-2-oxopentanoate + H+ + NADH | cytosol | 1.1.1.85 | 405533.4.1055.peg | -
2-Oxo-4-methyl-3-carboxypentanoate decarboxylation | 3-Carboxy-4-methyl-2-oxopentanoate + H+ => 4-methyl-2-oxopentanoate + CO2 | cytosol | 1.1.1.85 | - | -
3-isopropylmalate dehydratase | 3-Carboxy-2-hydroxy-4-methylpentanoate <=> 2-Isopropylmaleate + H2O | cytosol | 4.2.1.33 | 405533.4.1056_15.peg or 405533.4.1057_16.peg | -
2-isopropylmalate hydratase | 2-Isopropylmaleate + H2O <=> 3-Carboxy-3-hydroxy-4-methylpentanoate | cytosol | 4.2.1.33 | 405533.4.1056_15.peg or 405533.4.1057_16.peg | -
L-leucine:NAD+ oxidoreductase(deaminating) irreversible | H2O + L-leucine + NAD+ => 4-methyl-2-oxopentanoate + H+ + NADH + Ammonium | cytosol | - | 405533.4.3862.peg | -
ile-L[c]:nad[c]+ oxidoreductase(deaminating) irreversible | H2O + L-isoleucine + NAD+ => 3-methyl-2-oxopentanoate + H+ + NADH + Ammonium | cytosol | - | 405533.4.3862.peg | -
2-Methylacetyl-CoA thiolase | 2-methylacetoacetyl-CoA(4-) + CoA => Acetyl-CoA + Propanoyl-CoA | cytosol | 2.3.1.16 | BCAH1134_RS14865 or (BCAH1134_RS06470 or BCAH1134_RS18640 or BCAH1134_RS13300) | -
(2R,3S)-2-methylmalyl-CoA hydro-lyase (2-methylfumaryl-CoA-forming) | L-erythro-3-Methylmalyl-CoA <=> H2O + H+ + Mesaconyl-CoA | cytosol | - | WP_000787396.1 or BCAH1134_RS10810 or WP_000406892.1 or WP_000025015.1 or WP_000911292.1 or WP_000914181.1 | -
methylmalonate-semialdehyde dehydrogenase (malonic semialdehyde) | CoA + 3-oxopropanoate + NAD+ => Acetyl-CoA + CO2 + NADH | cytosol | 1.2.1.27 | BCAH1134_RS21420 | -

Subsystem: Valine, leucine, and isoleucine metabolism